AGORA2 Lactobacillus casei casei BL23: Valine, leucine, and isoleucine metabolism
Organism: Lactobacillus casei casei BL23
17 reactions and 9 genes.
Reactions are grouped by the subsystem they have in other AGORA2 strains.

reaction | equation | compartment | EC | gene rule | PMID
2MEBCOADH: (S)-2-methylbutanoyl-CoA:enzyme N6-(dihydrolipoyl)lysine S-(2-methylbutanoyl)transferase | 2-methylbutanoyl-CoA(4-) + dihydrolipoamide ⇌ S-(2-Methylbutanoyl)-dihydrolipoamide + Coenzyme A | cytoplasm | 2.3.1.168 | 543734.4.peg.1572 | -
3MEBCOADH: 3-methylbutanoyl-CoA:enzyme N6-(dihydrolipoyl)lysine | dihydrolipoamide + Isovaleryl-CoA ⇌ S-(2-Methylbutanoyl)-dihydrolipoamide + Coenzyme A | cytoplasm | 2.3.1.168 | 543734.4.peg.1572 | -
LPAMMBT2 | 2-Methyl-1-hydroxybutyl-TPP + lipoamide ⇌ S-(2-Methylbutanoyl)-dihydrolipoamide + Thiamine diphosphate | cytoplasm | 1.2.4.4 | 543734.4.peg.1573 and 543734.4.peg.1574 | -
3MOBDC2: Branched-chain alpha-keto acid dehydrogenase, E1 component, beta subunit (EC 1.2.4.4) | 3-methyl-2-oxobutanoate + proton + Thiamine diphosphate → 2-Methyl-1-hydroxypropyl-TPP + Carbon dioxide | cytoplasm | 1.2.4.4 | 543734.4.peg.1573 and 543734.4.peg.1574 | -
LPAMMPT | 2-Methyl-1-hydroxypropyl-TPP + lipoamide ⇌ S-(2-Methylpropanoyl)-dihydrolipoamide + Thiamine diphosphate | cytoplasm | 1.2.4.4 | 543734.4.peg.1573 and 543734.4.peg.1574 | -
DHLCOALT: 2-methylpropanoyl-coa[c]:enzyme N6-(dihydrolipoyl)lysine | dihydrolipoamide + isobutyryl-CoA(4-) ⇌ S-(2-Methylpropanoyl)-dihydrolipoamide + Coenzyme A | cytoplasm | 2.3.1.168 | 543734.4.peg.1572 | -
3MOPDC2: 3 methyl 2 oxopentanoate decarboxylase | 3-methyl-2-oxopentanoate + proton + Thiamine diphosphate → 2-Methyl-1-hydroxybutyl-TPP + Carbon dioxide | cytoplasm | 1.2.4.4 | 543734.4.peg.1573 and 543734.4.peg.1574 | -
4MOPDC2: 4-methyl-2-oxopentanoate decarboxylase | 4-methyl-2-oxopentanoate + proton + Thiamine diphosphate → 3-Methyl-1-hydroxybutyl-TPP + Carbon dioxide | cytoplasm | 1.2.4.4 | 543734.4.peg.1573 and 543734.4.peg.1574 | -
LPAMMBT | 3-Methyl-1-hydroxybutyl-TPP + lipoamide ⇌ S-(3-Methylbutanoyl)-dihydrolipoamide + Thiamine diphosphate | cytoplasm | 1.2.4.4 | 543734.4.peg.1573 and 543734.4.peg.1574 | -
ACLS_a: pyruvatethiamin diphosphate acetaldehydetransferase | proton + Pyruvate + Thiamine diphosphate → Carbon dioxide + Hydroxy ethyl Thiamin diphosphate | cytoplasm | 2.2.1.6 | (543734.4.peg.1442 and 543734.4.peg.1443) or 543734.4.peg.1956 | -
LPAMS: Lipoamide synthase | S-Acetyldihydrolipoamide + Thiamine diphosphate → Hydroxy ethyl Thiamin diphosphate + lipoamide | cytoplasm | 1.2.4.1 | 543734.4.peg.1442 and 543734.4.peg.1443 | -
ILETA: Isoleucine Transaminase | 2-Oxoglutarate + L-isoleucine ⇌ 3-methyl-2-oxopentanoate + L-glutamate | cytoplasm | 2.6.1.42 | 543734.4.2096_18.peg | -
LEUTA: Leucine Transaminase | 2-Oxoglutarate + L-leucine ⇌ 4-methyl-2-oxopentanoate + L-glutamate | cytoplasm | 2.6.1.42, 2.6.1.6, 2.6.1.67 | 543734.4.2096_18.peg | -
VALTA: Valine Transaminase | 2-Oxoglutarate + L-valine ⇌ 3-methyl-2-oxobutanoate + L-glutamate | cytoplasm | 2.6.1.42, 2.6.1.6 | 543734.4.2096_18.peg | -
MACCOAT: 2-Methylacetyl-CoA thiolase | 2-methylacetoacetyl-CoA(4-) + Coenzyme A → Acetyl-CoA + Propanoyl-CoA | cytoplasm | 2.3.1.16 | 543734.4.peg.1908 | -
MMSAD1: methylmalonate-semialdehyde dehydrogenase | 2-methyl-3-oxopropanoate + Coenzyme A + Nicotinamide adenine dinucleotide → Carbon dioxide + Nicotinamide adenine dinucleotide - reduced + Propanoyl-CoA | cytoplasm | 1.2.1.27 | 543734.4.peg.208 | -
MMSAD3: methylmalonate-semialdehyde dehydrogenase (malonic semialdehyde) | Coenzyme A + 3-oxopropanoate + Nicotinamide adenine dinucleotide → Acetyl-CoA + Carbon dioxide + Nicotinamide adenine dinucleotide - reduced | cytoplasm | 1.2.1.27 | 543734.4.peg.208 | -